A KEGG organism pathway
Organism: Enterobacter kobei DSM 13645 (Prokaryotes > Bacteria > Enterobacteria > Enterobacter)
Derived from the reference map by orthology, which does not show that the pathway is active here.
Only part of this genome's gene assignments is listed here. (part 1 of 2)

Reaction sequence 1
Step 1: L-Glutamate => L-Glutamyl-tRNA(Glu). tRNA(Glu) + L-Glutamate + ATP <=> L-Glutamyl-tRNA(Glu) + Diphosphate + AMP (R05578, EC 6.1.1.17). Catalysed by glutamyl-tRNA synthetase: BFV64_16095.
Step 2: L-Glutamyl-tRNA(Glu) => (S)-4-Amino-5-oxopentanoate. L-Glutamyl-tRNA(Glu) + NADPH + H+ <=> (S)-4-Amino-5-oxopentanoate + tRNA(Glu) + NADP+ (R04109, EC 1.2.1.70). Catalysed by glutamyl-tRNA reductase: BFV64_13095.
Step 3: (S)-4-Amino-5-oxopentanoate => 5-Aminolevulinate. 5-Aminolevulinate <=> (S)-4-Amino-5-oxopentanoate (R02272, EC 5.4.3.8). Catalysed by glutamate-1-semialdehyde 2,1-aminomutase: BFV64_03765.
Step 4: 5-Aminolevulinate => Porphobilinogen. 2 5-Aminolevulinate <=> Porphobilinogen + 2 H2O (R00036, EC 4.2.1.24). Catalysed by porphobilinogen synthase: BFV64_04615.
Step 5: Porphobilinogen => Hydroxymethylbilane. 4 Porphobilinogen + H2O <=> Hydroxymethylbilane + 4 Ammonia (R00084, EC 2.5.1.61). Catalysed by hydroxymethylbilane synthase: BFV64_22625.
Step 6: Hydroxymethylbilane => Uroporphyrinogen III. Hydroxymethylbilane <=> Uroporphyrinogen III + H2O (R03165, EC 4.2.1.75). Catalysed by uroporphyrinogen-III synthase: BFV64_22630.
Step 7: Uroporphyrinogen III => Coproporphyrinogen III. Uroporphyrinogen III <=> Coproporphyrinogen III + 4 CO2 (R03197, EC 4.1.1.37). Catalysed by uroporphyrinogen decarboxylase: BFV64_01010.
Step 8: Coproporphyrinogen III => Protoporphyrinogen IX. Coproporphyrinogen III + Oxygen <=> Protoporphyrinogen IX + 2 CO2 + 2 H2O (R03220, EC 1.3.3.3). Catalysed by coproporphyrinogen III oxidase: BFV64_16250. Alternatively: Coproporphyrinogen III + 2 S-Adenosyl-L-methionine <=> Protoporphyrinogen IX + 2 CO2 + 2 L-Methionine + 2 5'-Deoxyadenosine (R06895, EC 1.3.98.3). Catalysed by oxygen-independent coproporphyrinogen III oxidase: BFV64_23305.
Step 9: Protoporphyrinogen IX => Protoporphyrin. Protoporphyrinogen IX + 3 Quinone <=> Protoporphyrin + 3 Hydroquinone (R09489, EC 1.3.5.3). Catalysed by menaquinone-dependent protoporphyrinogen oxidase: hemG (BFV64_22390).
Step 10: Protoporphyrin => Heme. Protoporphyrin + Fe2+ <=> Heme + 2 H+ (R00310, EC 4.98.1.1). Catalysed by protoporphyrin/coproporphyrin ferrochelatase: BFV64_05210.

Reaction sequence 2
Step 1: Malonyl-[acyl-carrier protein] => Malonyl-[acp] methyl ester. S-Adenosyl-L-methionine + Malonyl-[acyl-carrier protein] <=> S-Adenosyl-L-homocysteine + Malonyl-[acp] methyl ester (R09543, EC 2.1.1.197). Catalysed by malonyl-CoA O-methyltransferase: BFV64_06535.
Step 2: Malonyl-[acp] methyl ester => 3-Ketoglutaryl-[acp] methyl ester. Malonyl-[acp] methyl ester + Malonyl-[acyl-carrier protein] <=> 3-Ketoglutaryl-[acp] methyl ester + CO2 + Acyl-carrier protein (R10115, EC 2.3.1.179, 2.3.1.41). Catalysed by 3-oxoacyl-[acyl-carrier-protein] synthase I: BFV64_15900; 3-oxoacyl-[acyl-carrier-protein] synthase II: BFV64_08535.
Step 3: 3-Ketoglutaryl-[acp] methyl ester => 3-Hydroxyglutaryl-[acp] methyl ester. 3-Ketoglutaryl-[acp] methyl ester + NADPH + H+ <=> 3-Hydroxyglutaryl-[acp] methyl ester + NADP+ (R10116, EC 1.1.1.100). Catalysed by 3-oxoacyl-[acyl-carrier protein] reductase: BFV64_05770, fabG (BFV64_08525).
Step 4: 3-Hydroxyglutaryl-[acp] methyl ester => Enoylglutaryl-[acp] methyl ester. 3-Hydroxyglutaryl-[acp] methyl ester <=> Enoylglutaryl-[acp] methyl ester + H2O (R10117, EC 4.2.1.59). Catalysed by 3-hydroxyacyl-[acyl-carrier-protein] dehydratase: BFV64_03890.
Step 5: Enoylglutaryl-[acp] methyl ester => Glutaryl-[acp] methyl ester. Enoylglutaryl-[acp] methyl ester + NADPH + H+ <=> Glutaryl-[acp] methyl ester + NADP+ (R10118, EC 1.3.1.10). Catalysed by enoyl-[acyl-carrier protein] reductase I: BFV64_12340.
Step 6: Glutaryl-[acp] methyl ester => 3-Ketopimeloyl-[acp] methyl ester. Glutaryl-[acp] methyl ester + Malonyl-[acyl-carrier protein] <=> 3-Ketopimeloyl-[acp] methyl ester + CO2 + Acyl-carrier protein (R10119, EC 2.3.1.179, 2.3.1.41). Catalysed by 3-oxoacyl-[acyl-carrier-protein] synthase I: BFV64_15900; 3-oxoacyl-[acyl-carrier-protein] synthase II: BFV64_08535.
Step 7: 3-Ketopimeloyl-[acp] methyl ester => 3-Hydroxypimeloyl-[acp] methyl ester. 3-Ketopimeloyl-[acp] methyl ester + NADPH + H+ <=> 3-Hydroxypimeloyl-[acp] methyl ester + NADP+ (R10120, EC 1.1.1.100). Catalysed by 3-oxoacyl-[acyl-carrier protein] reductase: BFV64_05770, fabG.
Step 8: 3-Hydroxypimeloyl-[acp] methyl ester => Enoylpimeloyl-[acp] methyl ester. 3-Hydroxypimeloyl-[acp] methyl ester <=> Enoylpimeloyl-[acp] methyl ester + H2O (R10121, EC 4.2.1.59). Catalysed by 3-hydroxyacyl-[acyl-carrier-protein] dehydratase: BFV64_03890.
Step 9: Enoylpimeloyl-[acp] methyl ester => Pimeloyl-[acyl-carrier protein] methyl ester. Enoylpimeloyl-[acp] methyl ester + NADPH + H+ <=> Pimeloyl-[acyl-carrier protein] methyl ester + NADP+ (R10122, EC 1.3.1.10). Catalysed by enoyl-[acyl-carrier protein] reductase I: BFV64_12340.
Step 10: Pimeloyl-[acyl-carrier protein] methyl ester => Pimeloyl-[acyl-carrier protein]. Pimeloyl-[acyl-carrier protein] methyl ester + H2O <=> Pimeloyl-[acyl-carrier protein] + Methanol (R09725, EC 3.1.1.85). Catalysed by pimeloyl-[acyl-carrier protein] methyl ester esterase: BFV64_21985.

Reaction sequence 3
Step 1: GTP => 2,5-Diamino-6-(5-phospho-D-ribosylamino)pyrimidin-4(3H)-one. GTP + 4 H2O <=> Formate + 2,5-Diamino-6-(5-phospho-D-ribosylamino)pyrimidin-4(3H)-one + 2 Orthophosphate (R00425, EC 3.5.4.25). Catalysed by GTP cyclohydrolase II: BFV64_12405.
Step 2: 2,5-Diamino-6-(5-phospho-D-ribosylamino)pyrimidin-4(3H)-one => 5-Amino-6-(5'-phosphoribosylamino)uracil. 2,5-Diamino-6-(5-phospho-D-ribosylamino)pyrimidin-4(3H)-one + H2O <=> 5-Amino-6-(5'-phosphoribosylamino)uracil + Ammonia (R03459, EC 3.5.4.26). Catalysed by diaminohydroxyphosphoribosylaminopyrimidine deaminase / 5-amino-6-(5-phosphoribosylamino)uracil reductase: BFV64_04835.
Step 3: 5-Amino-6-(5'-phosphoribosylamino)uracil => 5-Amino-6-(5'-phospho-D-ribitylamino)uracil. 5-Amino-6-(5'-phospho-D-ribitylamino)uracil + NADP+ <=> 5-Amino-6-(5'-phosphoribosylamino)uracil + NADPH + H+ (R03458, EC 1.1.1.193). Catalysed by diaminohydroxyphosphoribosylaminopyrimidine deaminase / 5-amino-6-(5-phosphoribosylamino)uracil reductase: BFV64_04835.
Step 4: 5-Amino-6-(5'-phospho-D-ribitylamino)uracil => 5-Amino-6-(1-D-ribitylamino)uracil. 5-Amino-6-(5'-phospho-D-ribitylamino)uracil + H2O <=> 5-Amino-6-(1-D-ribitylamino)uracil + Orthophosphate (R07280, EC 3.1.3.104). Catalysed by FMN hydrolase / 5-amino-6-(5-phospho-D-ribitylamino)uracil phosphatase: BFV64_06945; FMN hydrolase / 5-amino-6-(5-phospho-D-ribitylamino)uracil phosphatase: BFV64_22590.
Step 5: New starting compound: D-Ribulose 5-phosphate => L-3,4-Dihydroxybutan-2-one 4-phosphate. D-Ribulose 5-phosphate <=> L-3,4-Dihydroxybutan-2-one 4-phosphate + Formate (R07281, EC 4.1.99.12). Catalysed by 3,4-dihydroxy 2-butanone 4-phosphate synthase: BFV64_19730.
Step 6: 5-Amino-6-(1-D-ribitylamino)uracil + L-3,4-Dihydroxybutan-2-one 4-phosphate => 6,7-Dimethyl-8-(D-ribityl)lumazine. 5-Amino-6-(1-D-ribitylamino)uracil + L-3,4-Dihydroxybutan-2-one 4-phosphate <=> 6,7-Dimethyl-8-(D-ribityl)lumazine + 2 H2O + Orthophosphate (R04457, EC 2.5.1.78). Catalysed by 6,7-dimethyl-8-ribityllumazine synthase: BFV64_04840.
Step 7: 6,7-Dimethyl-8-(D-ribityl)lumazine => Riboflavin. 2 6,7-Dimethyl-8-(D-ribityl)lumazine <=> Riboflavin + 5-Amino-6-(1-D-ribitylamino)uracil (R00066, EC 2.5.1.9). Catalysed by riboflavin synthase: BFV64_09610.
Step 8: Riboflavin => FMN. ATP + Riboflavin <=> ADP + FMN (R00549, EC 2.7.1.26). Catalysed by riboflavin kinase / FMN adenylyltransferase: BFV64_03115.
Step 9: FMN => FAD. ATP + FMN <=> Diphosphate + FAD (R00161, EC 2.7.7.2). Catalysed by riboflavin kinase / FMN adenylyltransferase: BFV64_03115.

Reaction sequence 4
Step 1: Chorismate <=> Isochorismate (R01717, EC 5.4.4.2). Catalysed by menaquinone-specific isochorismate synthase: BFV64_15605.
Step 2: Isochorismate => 2-Succinyl-5-enolpyruvyl-6-hydroxy-3-cyclohexene-1-carboxylate. Isochorismate + 2-Oxoglutarate <=> 2-Succinyl-5-enolpyruvyl-6-hydroxy-3-cyclohexene-1-carboxylate + CO2 (R08165, EC 2.2.1.9). Catalysed by 2-succinyl-5-enolpyruvyl-6-hydroxy-3-cyclohexene-1-carboxylate synthase: BFV64_15600.
Step 3: 2-Succinyl-5-enolpyruvyl-6-hydroxy-3-cyclohexene-1-carboxylate => (1R,6R)-6-Hydroxy-2-succinylcyclohexa-2,4-diene-1-carboxylate. 2-Succinyl-5-enolpyruvyl-6-hydroxy-3-cyclohexene-1-carboxylate <=> (1R,6R)-6-Hydroxy-2-succinylcyclohexa-2,4-diene-1-carboxylate + Pyruvate (R08166, EC 4.2.99.20). Catalysed by 2-succinyl-6-hydroxy-2,4-cyclohexadiene-1-carboxylate synthase: BFV64_15595.
Step 4: (1R,6R)-6-Hydroxy-2-succinylcyclohexa-2,4-diene-1-carboxylate => 2-Succinylbenzoate. 2-Succinylbenzoate + H2O <=> (1R,6R)-6-Hydroxy-2-succinylcyclohexa-2,4-diene-1-carboxylate (R04031, EC 4.2.1.113). Catalysed by o-succinylbenzoate synthase: BFV64_15585.
Step 5: 2-Succinylbenzoate => 2-Succinylbenzoyl-CoA. ATP + 2-Succinylbenzoate + CoA <=> AMP + Diphosphate + 2-Succinylbenzoyl-CoA (R04030, EC 6.2.1.26). Catalysed by o-succinylbenzoate---CoA ligase: BFV64_15580.
Step 6: 2-Succinylbenzoyl-CoA => 1,4-Dihydroxy-2-naphthoyl-CoA. 2-Succinylbenzoyl-CoA <=> 1,4-Dihydroxy-2-naphthoyl-CoA + H2O (R07263, EC 4.1.3.36). Catalysed by naphthoate synthase: BFV64_15590.
Step 7: 1,4-Dihydroxy-2-naphthoyl-CoA => 1,4-Dihydroxy-2-naphthoate. 1,4-Dihydroxy-2-naphthoyl-CoA + H2O <=> 1,4-Dihydroxy-2-naphthoate + CoA (R07262, EC 3.1.2.28). Catalysed by 1,4-dihydroxy-2-naphthoyl-CoA hydrolase: BFV64_09405.
Step 8: 1,4-Dihydroxy-2-naphthoate + all-trans-Polyprenyl diphosphate => Demethylmenaquinol. all-trans-Polyprenyl diphosphate + 1,4-Dihydroxy-2-naphthoate <=> Demethylmenaquinol + Diphosphate + CO2 (R10757, EC 2.5.1.74). Catalysed by 1,4-dihydroxy-2-naphthoate polyprenyltransferase: BFV64_22970.
Step 9: Demethylmenaquinol => Menaquinol. Demethylmenaquinol + S-Adenosyl-L-methionine <=> Menaquinol + S-Adenosyl-L-homocysteine (R09736, EC 2.1.1.163). Catalysed by demethylmenaquinone methyltransferase / 2-methoxy-6-polyprenyl-1,4-benzoquinol methylase: BFV64_22465.

Reaction sequence 5 (genes listed for only part of it)
Step 1: Sulfur-carrier protein => Adenylyl-[sulfur-carrier protein]. Sulfur-carrier protein + ATP <=> Adenylyl-[sulfur-carrier protein] + Diphosphate (R07459, EC 2.7.7.73). Catalysed by sulfur carrier protein ThiS adenylyltransferase: BFV64_00985.
Step 2: Adenylyl-[sulfur-carrier protein] => Thiocarboxy-[sulfur-carrier protein]. [Enzyme]-S-sulfanylcysteine + Adenylyl-[sulfur-carrier protein] + Reduced acceptor <=> AMP + Thiocarboxy-[sulfur-carrier protein] + [Enzyme]-cysteine + Acceptor (R07461, EC 2.8.1.4). Catalysed by tRNA uracil 4-sulfurtransferase: BFV64_04875.
Step 3: New starting compound: L-Tyrosine => Iminoglycine. L-Tyrosine + S-Adenosyl-L-methionine + Reduced acceptor <=> Iminoglycine + 4-Cresol + 5'-Deoxyadenosine + L-Methionine + Acceptor (R10246, EC 4.1.99.19). Catalysed by 2-iminoacetate synthase: BFV64_00970.
Step 4: 1-Deoxy-D-xylulose 5-phosphate + Iminoglycine + Thiocarboxy-[sulfur-carrier protein] => 2-[(2R,5Z)-2-Carboxy-4-methylthiazol-5(2H)-ylidene]ethyl phosphate. 1-Deoxy-D-xylulose 5-phosphate + Iminoglycine + Thiocarboxy-[sulfur-carrier protein] <=> 2-[(2R,5Z)-2-Carboxy-4-methylthiazol-5(2H)-ylidene]ethyl phosphate + Sulfur-carrier protein + 2 H2O (R10247, EC 2.8.1.10). Catalysed by thiazole synthase: BFV64_00975.
Step 5: 2-[(2R,5Z)-2-Carboxy-4-methylthiazol-5(2H)-ylidene]ethyl phosphate => 2-(2-Carboxy-4-methylthiazol-5-yl)ethyl phosphate. Reaction R09977.
Step 6: New starting compound: Aminoimidazole ribotide => 4-Amino-2-methyl-5-(phosphooxymethyl)pyrimidine. Aminoimidazole ribotide + S-Adenosyl-L-methionine <=> 4-Amino-2-methyl-5-(phosphooxymethyl)pyrimidine + 5'-Deoxyadenosine + L-Methionine + Formate + CO (R03472, EC 4.1.99.17). Catalysed by phosphomethylpyrimidine synthase: BFV64_00995.
Step 7: 4-Amino-2-methyl-5-(phosphooxymethyl)pyrimidine => 4-Amino-5-hydroxymethyl-2-methylpyrimidine diphosphate. ATP + 4-Amino-2-methyl-5-(phosphooxymethyl)pyrimidine <=> ADP + 4-Amino-5-hydroxymethyl-2-methylpyrimidine diphosphate (R04509, EC 2.7.4.7). Catalysed by hydroxymethylpyrimidine/phosphomethylpyrimidine kinase: BFV64_14915.
Step 8: 4-Amino-5-hydroxymethyl-2-methylpyrimidine diphosphate + 2-(2-Carboxy-4-methylthiazol-5-yl)ethyl phosphate => Thiamin monophosphate. 4-Amino-5-hydroxymethyl-2-methylpyrimidine diphosphate + 2-(2-Carboxy-4-methylthiazol-5-yl)ethyl phosphate <=> Thiamin monophosphate + Diphosphate + CO2 (R10712, EC 2.5.1.3). Catalysed by thiamine-phosphate pyrophosphorylase: BFV64_00990.
Step 9: Thiamin monophosphate => Thiamin diphosphate. ATP + Thiamin monophosphate <=> ADP + Thiamin diphosphate (R00617, EC 2.7.4.16). Catalysed by thiamine-monophosphate kinase: BFV64_04850.

Reaction sequence 6 (genes listed for only part of it)
Step 1: Chorismate <=> 4-Hydroxybenzoate. 4-Hydroxybenzoate + Pyruvate <=> Chorismate (R01302, EC 4.1.3.40). Catalysed by chorismate lyase: BFV64_01195.
Step 2: 4-Hydroxybenzoate + all-trans-Polyprenyl diphosphate => 4-Hydroxy-3-polyprenylbenzoate. all-trans-Polyprenyl diphosphate + 4-Hydroxybenzoate <=> 4-Hydroxy-3-polyprenylbenzoate + Diphosphate (R05000, EC 2.5.1.39). Catalysed by 4-hydroxybenzoate polyprenyltransferase: BFV64_01200.
Step 3: 4-Hydroxy-3-polyprenylbenzoate => 2-Polyprenylphenol. 2-Polyprenylphenol + CO2 <=> 4-Hydroxy-3-polyprenylbenzoate (R04985, EC 4.1.1.98). Catalysed by 4-hydroxy-3-polyprenylbenzoate decarboxylase: BFV64_22425; flavin prenyltransferase: BFV64_15840, BFV64_18440.
Step 4: 2-Polyprenylphenol => 2-Polyprenyl-6-hydroxyphenol. 2-Polyprenylphenol + NADPH + H+ + Oxygen <=> 2-Polyprenyl-6-hydroxyphenol + NADP+ + H2O (R08768, EC 1.14.13.240). Catalysed by 2-polyprenylphenol 6-hydroxylase: BFV64_19050.
Step 5: 2-Polyprenyl-6-hydroxyphenol => 2-Polyprenyl-6-methoxyphenol. 2-Polyprenyl-6-hydroxyphenol + S-Adenosyl-L-methionine <=> 2-Polyprenyl-6-methoxyphenol + S-Adenosyl-L-homocysteine (R08769, EC 2.1.1.222). Catalysed by 2-polyprenyl-6-hydroxyphenyl methylase / 3-demethylubiquinone-9 3-methyltransferase: BFV64_15500.
Step 6: 2-Polyprenyl-6-methoxyphenol => 2-Methoxy-6-all-trans-polyprenyl-1,4-benzoquinol. Reaction R12658.
Step 7: 2-Methoxy-6-all-trans-polyprenyl-1,4-benzoquinol => 5-Methoxy-2-methyl-3-(all-trans-polyprenyl)benzene-1,4-diol. S-Adenosyl-L-methionine + 2-Methoxy-6-all-trans-polyprenyl-1,4-benzoquinol <=> S-Adenosyl-L-homocysteine + 5-Methoxy-2-methyl-3-(all-trans-polyprenyl)benzene-1,4-diol (R09737, EC 2.1.1.201). Catalysed by demethylmenaquinone methyltransferase / 2-methoxy-6-polyprenyl-1,4-benzoquinol methylase: BFV64_22465.
Step 8: 5-Methoxy-2-methyl-3-(all-trans-polyprenyl)benzene-1,4-diol => 3-Demethylubiquinol. 5-Methoxy-2-methyl-3-(all-trans-polyprenyl)benzene-1,4-diol + Reduced acceptor + Oxygen <=> 3-Demethylubiquinol + Acceptor + H2O (R12067, EC 1.14.99.60). Catalysed by 3-demethoxyubiquinol 3-hydroxylase: ubiF (BFV64_06060).
Step 9: 3-Demethylubiquinol => Ubiquinol. S-Adenosyl-L-methionine + 3-Demethylubiquinol <=> S-Adenosyl-L-homocysteine + Ubiquinol (R12657, EC 2.1.1.64). Catalysed by 2-polyprenyl-6-hydroxyphenyl methylase / 3-demethylubiquinone-9 3-methyltransferase: BFV64_15500.

Reaction sequence 7
Step 1: L-Glutamyl-tRNA(Glu) => (S)-4-Amino-5-oxopentanoate. Reaction R04109 (BFV64_13095), as in step 2 of reaction sequence 1.
Step 2: (S)-4-Amino-5-oxopentanoate => 5-Aminolevulinate. Reaction R02272 (BFV64_03765), as in step 3 of reaction sequence 1.
Step 3: 5-Aminolevulinate => Porphobilinogen. Reaction R00036 (BFV64_04615), as in step 4 of reaction sequence 1.
Step 4: Porphobilinogen => Hydroxymethylbilane. Reaction R00084 (BFV64_22625), as in step 5 of reaction sequence 1.
Step 5: Hydroxymethylbilane => Uroporphyrinogen III. Reaction R03165 (BFV64_22630), as in step 6 of reaction sequence 1.
Step 6: Uroporphyrinogen III => Precorrin 2. 2 S-Adenosyl-L-methionine + Uroporphyrinogen III <=> 2 S-Adenosyl-L-homocysteine + Precorrin 2 (R03194, EC 2.1.1.107). Catalysed by uroporphyrin-III C-methyltransferase / precorrin-2 dehydrogenase / sirohydrochlorin ferrochelatase: BFV64_18525, BFV64_21835; uroporphyrin-III C-methyltransferase: BFV64_22635.
Step 7: Precorrin 2 => Sirohydrochlorin. Precorrin 2 + NAD+ <=> Sirohydrochlorin + NADH + H+ (R03947, EC 1.3.1.76). Catalysed by uroporphyrin-III C-methyltransferase / precorrin-2 dehydrogenase / sirohydrochlorin ferrochelatase: BFV64_18525, BFV64_21835.
Step 8: Sirohydrochlorin => Siroheme. Siroheme + 2 H+ <=> Fe2+ + Sirohydrochlorin (R02864, EC 4.99.1.4). Catalysed by uroporphyrin-III C-methyltransferase / precorrin-2 dehydrogenase / sirohydrochlorin ferrochelatase: BFV64_18525, BFV64_21835.

Reaction sequence 8 (genes listed for only part of it)
Step 1: GTP => Formamidopyrimidine nucleoside triphosphate. GTP + H2O <=> Formamidopyrimidine nucleoside triphosphate (R00428, EC 3.5.4.16). Catalysed by GTP cyclohydrolase IA: BFV64_15195.
Step 2: Formamidopyrimidine nucleoside triphosphate => 2,5-Diaminopyrimidine nucleoside triphosphate. Formamidopyrimidine nucleoside triphosphate + H2O <=> 2,5-Diaminopyrimidine nucleoside triphosphate + Formate (R05046, EC 3.5.4.16). Catalysed by GTP cyclohydrolase IA: BFV64_15195.
Step 3: 2,5-Diaminopyrimidine nucleoside triphosphate <=> 2,5-Diamino-6-(5'-triphosphoryl-3',4'-trihydroxy-2'-oxopentyl)-amino-4-oxopyrimidine (R05048, EC 3.5.4.16). Catalysed by GTP cyclohydrolase IA: BFV64_15195.
Step 4: 2,5-Diamino-6-(5'-triphosphoryl-3',4'-trihydroxy-2'-oxopentyl)-amino-4-oxopyrimidine => 7,8-Dihydroneopterin 3'-triphosphate. 7,8-Dihydroneopterin 3'-triphosphate + H2O <=> 2,5-Diamino-6-(5'-triphosphoryl-3',4'-trihydroxy-2'-oxopentyl)-amino-4-oxopyrimidine (R04639, EC 3.5.4.16). Catalysed by GTP cyclohydrolase IA: BFV64_15195.
Step 5: 7,8-Dihydroneopterin 3'-triphosphate => Dihydroneopterin phosphate. 7,8-Dihydroneopterin 3'-triphosphate + H2O <=> Dihydroneopterin phosphate + Diphosphate (R04638, EC 3.6.1.67). Catalysed by dihydroneopterin triphosphate diphosphatase: BFV64_13760.
Step 6: Dihydroneopterin phosphate => 7,8-Dihydroneopterin. Reaction R04621.
Step 7: 7,8-Dihydroneopterin => 6-(Hydroxymethyl)-7,8-dihydropterin. 7,8-Dihydroneopterin <=> Glycolaldehyde + 6-(Hydroxymethyl)-7,8-dihydropterin (R03504, EC 4.1.2.25). Catalysed by 7,8-dihydroneopterin aldolase/epimerase/oxygenase: BFV64_19770.
Step 8: 6-(Hydroxymethyl)-7,8-dihydropterin => 6-Hydroxymethyl-7,8-dihydropterin diphosphate. ATP + 6-(Hydroxymethyl)-7,8-dihydropterin <=> AMP + 6-Hydroxymethyl-7,8-dihydropterin diphosphate (R03503, EC 2.7.6.3). Catalysed by 2-amino-4-hydroxy-6-hydroxymethyldihydropteridine diphosphokinase: BFV64_03680.
Step 9: From the product of step 7: 6-(Hydroxymethyl)-7,8-dihydropterin => Dihydropteroate. 6-(Hydroxymethyl)-7,8-dihydropterin + 4-Aminobenzoate <=> Dihydropteroate + H2O (R03066, EC 2.5.1.15). Catalysed by dihydropteroate synthase: BFV64_20780.
Step 10: From the product of step 8: 6-Hydroxymethyl-7,8-dihydropterin diphosphate => Dihydropteroate. 6-Hydroxymethyl-7,8-dihydropterin diphosphate + 4-Aminobenzoate <=> Diphosphate + Dihydropteroate (R03067, EC 2.5.1.15). Catalysed by dihydropteroate synthase: BFV64_20780.
Step 11: Dihydropteroate => Dihydrofolate. ATP + Dihydropteroate + L-Glutamate <=> ADP + Orthophosphate + Dihydrofolate (R02237, EC 6.3.2.12, 6.3.2.17). Catalysed by dihydrofolate synthase / folylpolyglutamate synthase: BFV64_15860.
Step 12: Dihydrofolate <=> Tetrahydrofolate. Tetrahydrofolate + NAD+ <=> Dihydrofolate + NADH + H+ (R00936, EC 1.5.1.3). Catalysed by dihydrofolate reductase: folA (BFV64_03175). Alternatively: Tetrahydrofolate + NADP+ <=> Dihydrofolate + NADPH + H+ (R00939, EC 1.5.1.3). Catalysed by dihydrofolate reductase: folA.

Reaction sequence 9
Step 1: D-Erythrose 4-phosphate <=> 4-Phospho-D-erythronate. D-Erythrose 4-phosphate + NAD+ + H2O <=> 4-Phospho-D-erythronate + NADH + H+ (R01825, EC 1.2.1.72). Catalysed by D-erythrose 4-phosphate dehydrogenase: BFV64_19125.
Step 2: 4-Phospho-D-erythronate <=> 2-Oxo-3-hydroxy-4-phosphobutanoate. 4-Phospho-D-erythronate + NAD+ <=> 2-Oxo-3-hydroxy-4-phosphobutanoate + NADH + H+ (R04210, EC 1.1.1.290). Catalysed by erythronate-4-phosphate dehydrogenase: BFV64_15885.
Step 3: 2-Oxo-3-hydroxy-4-phosphobutanoate <=> O-Phospho-4-hydroxy-L-threonine. O-Phospho-4-hydroxy-L-threonine + 2-Oxoglutarate <=> 2-Oxo-3-hydroxy-4-phosphobutanoate + L-Glutamate (R05085, EC 2.6.1.52). Catalysed by phosphoserine aminotransferase: BFV64_07320.
Step 4: O-Phospho-4-hydroxy-L-threonine => 2-Amino-3-oxo-4-phosphonooxybutyrate. O-Phospho-4-hydroxy-L-threonine + NAD+ <=> 2-Amino-3-oxo-4-phosphonooxybutyrate + NADH + H+ (R05681, EC 1.1.1.262). Catalysed by 4-hydroxythreonine-4-phosphate dehydrogenase: BFV64_03195.
Step 5: 2-Amino-3-oxo-4-phosphonooxybutyrate => 3-Amino-2-oxopropyl phosphate. 2-Amino-3-oxo-4-phosphonooxybutyrate <=> 3-Amino-2-oxopropyl phosphate + CO2 (R07406, EC 1.1.1.262). Catalysed by 4-hydroxythreonine-4-phosphate dehydrogenase: BFV64_03195.
Step 6: 3-Amino-2-oxopropyl phosphate => Pyridoxine phosphate. 3-Amino-2-oxopropyl phosphate + 1-Deoxy-D-xylulose 5-phosphate <=> Pyridoxine phosphate + Orthophosphate + 2 H2O (R05838, EC 2.6.99.2). Catalysed by pyridoxine 5-phosphate synthase: BFV64_16815.

Name of this pathway: Biosynthesis of cofactors - Enterobacter kobei DSM 13645
KEGG pathway ekb01240
Class: Pathway map
